Pathway: Biosynthesis of secondary metabolites - Variovorax paradoxus B4 (part 2 of 3)
KEGG pathway vpd01110
Organism: Variovorax paradoxus B4 (Prokaryotes > Bacteria > Betaproteobacteria > Variovorax)
Derived from the reference map by orthology, which does not show that the pathway is active here.

[Lysine biosynthesis, DAP aminotransferase pathway, aspartate => lysine (module M00527, partly present)]
(3) L-Aspartate 4-semialdehyde <=> (2S,4S)-4-Hydroxy-2,3,4,5-tetrahydrodipicolinate. L-Aspartate 4-semialdehyde + Pyruvate <=> (2S,4S)-4-Hydroxy-2,3,4,5-tetrahydrodipicolinate + H2O (R10147, EC 4.3.3.7). Catalysed by 4-hydroxy-tetrahydrodipicolinate synthase: dapA1 (VAPA_1c19210), VAPA_1c21920, dapA2 (VAPA_1c21930), dapA3 (VAPA_1c35390), VAPA_1c40630, VAPA_2c02200.
(4) (2S,4S)-4-Hydroxy-2,3,4,5-tetrahydrodipicolinate <=> 2,3,4,5-Tetrahydrodipicolinate. 2,3,4,5-Tetrahydrodipicolinate + NAD+ + H2O <=> (2S,4S)-4-Hydroxy-2,3,4,5-tetrahydrodipicolinate + NADH + H+ (R04198, EC 1.17.1.8). Catalysed by 4-hydroxy-tetrahydrodipicolinate reductase: dapB (VAPA_1c04860). Alternatively: 2,3,4,5-Tetrahydrodipicolinate + NADP+ + H2O <=> (2S,4S)-4-Hydroxy-2,3,4,5-tetrahydrodipicolinate + NADPH + H+ (R04199, EC 1.17.1.8). Catalysed by 4-hydroxy-tetrahydrodipicolinate reductase: dapB.
(5) 2,3,4,5-Tetrahydrodipicolinate <=> LL-2,6-Diaminoheptanedioate. Reaction R07613. No gene is listed for this step.
(6) LL-2,6-Diaminoheptanedioate <=> meso-2,6-Diaminoheptanedioate (R02735, EC 5.1.1.7). Catalysed by diaminopimelate epimerase: dapF (VAPA_1c09520).
(7) meso-2,6-Diaminoheptanedioate <=> L-Lysine. meso-2,6-Diaminoheptanedioate <=> L-Lysine + CO2 (R00451, EC 4.1.1.20). Catalysed by diaminopimelate decarboxylase: VAPA_1c11960.

[Ubiquinone biosynthesis, prokaryotes, chorismate (+ polyprenyl-PP) => ubiquinol (module M00117, partly present)]
(1) Chorismate <=> 4-Hydroxybenzoate. 4-Hydroxybenzoate + Pyruvate <=> Chorismate (R01302, EC 4.1.3.40). Catalysed by chorismate lyase / 3-hydroxybenzoate synthase: VAPA_1c28650.
(2) 4-Hydroxybenzoate + all-trans-Polyprenyl diphosphate <=> 4-Hydroxy-3-polyprenylbenzoate. all-trans-Polyprenyl diphosphate + 4-Hydroxybenzoate <=> 4-Hydroxy-3-polyprenylbenzoate + Diphosphate (R05000, EC 2.5.1.39). Catalysed by 4-hydroxybenzoate polyprenyltransferase: ubiA (VAPA_1c52550).
(3) 4-Hydroxy-3-polyprenylbenzoate <=> 2-Polyprenylphenol. Reaction R04985. No gene is listed for this step.
(4) 2-Polyprenylphenol <=> 2-Polyprenyl-6-hydroxyphenol. Reaction R08768. No gene is listed for this step.
(5) 2-Polyprenyl-6-hydroxyphenol <=> 2-Polyprenyl-6-methoxyphenol. 2-Polyprenyl-6-hydroxyphenol + S-Adenosyl-L-methionine <=> 2-Polyprenyl-6-methoxyphenol + S-Adenosyl-L-homocysteine (R08769, EC 2.1.1.222). Catalysed by 2-polyprenyl-6-hydroxyphenyl methylase / 3-demethylubiquinone-9 3-methyltransferase: ubiG (VAPA_1c17170).
(6) 2-Polyprenyl-6-methoxyphenol <=> 2-Methoxy-6-all-trans-polyprenyl-1,4-benzoquinol. Reaction R12658. No gene is listed for this step.
(7) 2-Methoxy-6-all-trans-polyprenyl-1,4-benzoquinol <=> 5-Methoxy-2-methyl-3-(all-trans-polyprenyl)benzene-1,4-diol. S-Adenosyl-L-methionine + 2-Methoxy-6-all-trans-polyprenyl-1,4-benzoquinol <=> S-Adenosyl-L-homocysteine + 5-Methoxy-2-methyl-3-(all-trans-polyprenyl)benzene-1,4-diol (R09737, EC 2.1.1.201). Catalysed by demethylmenaquinone methyltransferase / 2-methoxy-6-polyprenyl-1,4-benzoquinol methylase: VAPA_1c28640, ubiE (VAPA_1c42840).
(8) 5-Methoxy-2-methyl-3-(all-trans-polyprenyl)benzene-1,4-diol <=> 3-Demethylubiquinol. 5-Methoxy-2-methyl-3-(all-trans-polyprenyl)benzene-1,4-diol + Reduced acceptor + Oxygen <=> 3-Demethylubiquinol + Acceptor + H2O (R12067, EC 1.14.99.60). Catalysed by 3-demethoxyubiquinol 3-hydroxylase: coq (VAPA_1c11410).
(9) 3-Demethylubiquinol <=> Ubiquinol. S-Adenosyl-L-methionine + 3-Demethylubiquinol <=> S-Adenosyl-L-homocysteine + Ubiquinol (R12657, EC 2.1.1.64). Catalysed by 2-polyprenyl-6-hydroxyphenyl methylase / 3-demethylubiquinone-9 3-methyltransferase: ubiG.

[Ornithine-ammonia cycle (module M00978, partly present)]
(1) Ammonia <=> L-Glutamine. ATP + L-Glutamate + Ammonia <=> ADP + Orthophosphate + L-Glutamine (R00253, EC 6.3.1.2). Catalysed by glutamine synthetase: VAPA_1c01730, glnA (VAPA_1c17380).
(2) L-Glutamine <=> Carbamoyl phosphate. 2 ATP + L-Glutamine + HCO3- + H2O <=> 2 ADP + Orthophosphate + L-Glutamate + Carbamoyl phosphate (R00575, EC 6.3.5.5). Catalysed by carbamoyl-phosphate synthase large subunit: carB (VAPA_1c29350); carbamoyl-phosphate synthase small subunit: carA (VAPA_1c29370).
(3) Carbamoyl phosphate <=> L-Citrulline. Carbamoyl phosphate + L-Ornithine <=> Orthophosphate + L-Citrulline (R01398, EC 2.1.3.3). Catalysed by ornithine carbamoyltransferase: argF (VAPA_1c15440), VAPA_2c03460, VAPA_2c04620.
(4) L-Citrulline <=> N-(L-Arginino)succinate. ATP + L-Citrulline + L-Aspartate <=> AMP + Diphosphate + N-(L-Arginino)succinate (R01954, EC 6.3.4.5). Catalysed by argininosuccinate synthase: argG (VAPA_1c38960).
(5) N-(L-Arginino)succinate <=> L-Arginine. N-(L-Arginino)succinate <=> Fumarate + L-Arginine (R01086, EC 4.3.2.1). Catalysed by argininosuccinate lyase: VAPA_1c07110, argH (VAPA_1c14530).
(6) L-Arginine <=> CO2 + Ammonia. Reaction R13308. No gene is listed for this step.

[C10-C20 isoprenoid biosynthesis, bacteria (module M00364, partly present)]
(1) Dimethylallyl diphosphate + Isopentenyl diphosphate <=> Geranyl diphosphate. Dimethylallyl diphosphate + Isopentenyl diphosphate <=> Diphosphate + Geranyl diphosphate (R01658, EC 2.5.1.1). Catalysed by farnesyl diphosphate synthase: VAPA_1c16650.
(2) Geranyl diphosphate + Isopentenyl diphosphate <=> trans,trans-Farnesyl diphosphate. Geranyl diphosphate + Isopentenyl diphosphate <=> Diphosphate + trans,trans-Farnesyl diphosphate (R02003, EC 2.5.1.10). Catalysed by farnesyl diphosphate synthase: VAPA_1c16650.
(3) trans,trans-Farnesyl diphosphate + Isopentenyl diphosphate <=> Geranylgeranyl diphosphate. Reaction R02061. No gene is listed for this step.

[Further reactions]
Delta7-Avenasterol <=> 5-Dehydroavenasterol. Delta7-Avenasterol + 2 Ferrocytochrome b5 + Oxygen + 2 H+ <=> 5-Dehydroavenasterol + 2 Ferricytochrome b5 + 2 H2O (R07486, EC 1.14.19.20). Catalysed by Delta7-sterol 5-desaturase: VAPA_1c24860.
Episterol <=> 5-Dehydroepisterol. Episterol + 2 Ferrocytochrome b5 + Oxygen + 2 H+ <=> 5-Dehydroepisterol + 2 Ferricytochrome b5 + 2 H2O (R07491, EC 1.14.19.20). Catalysed by Delta7-sterol 5-desaturase: VAPA_1c24860.
3-Oxo-OPC8-CoA <=> OPC6-CoA. OPC6-CoA + Acetyl-CoA <=> CoA + 3-Oxo-OPC8-CoA (R07891, EC 2.3.1.16). Catalysed by acetyl-CoA acyltransferase: fadA1 (VAPA_1c05230), VAPA_1c08750, VAPA_1c09040, VAPA_1c26310, fadA2 (VAPA_1c35620).
3-Oxo-OPC6-CoA <=> OPC4-CoA. OPC4-CoA + Acetyl-CoA <=> CoA + 3-Oxo-OPC6-CoA (R07895, EC 2.3.1.16). Catalysed by acetyl-CoA acyltransferase: fadA1, VAPA_1c08750, VAPA_1c09040, VAPA_1c26310, fadA2.
3-Oxo-OPC4-CoA <=> (+)-7-Isojasmonic acid CoA. (+)-7-Isojasmonic acid CoA + Acetyl-CoA <=> CoA + 3-Oxo-OPC4-CoA (R07899, EC 2.3.1.16). Catalysed by acetyl-CoA acyltransferase: fadA1, VAPA_1c08750, VAPA_1c09040, VAPA_1c26310, fadA2.
Geranylgeranyl diphosphate <=> Prephytoene diphosphate. 2 Geranylgeranyl diphosphate <=> Diphosphate + Prephytoene diphosphate (R02065, EC 2.5.1.32). Catalysed by 15-cis-phytoene synthase: hpnD (VAPA_1c30520).
Prephytoene diphosphate <=> 15-cis-Phytoene. Prephytoene diphosphate <=> Diphosphate + 15-cis-Phytoene (R04218, EC 2.5.1.32). Catalysed by 15-cis-phytoene synthase: hpnD.
Acetyl-CoA <=> Acetoacetyl-CoA. 2 Acetyl-CoA <=> CoA + Acetoacetyl-CoA (R00238, EC 2.3.1.16, 2.3.1.9). Catalysed by acetyl-CoA C-acetyltransferase: VAPA_1c19330, phbA1 (VAPA_1c21440), phbA2 (VAPA_1c48890), VAPA_2c02260, VAPA_2c04820; acetyl-CoA acyltransferase: fadA1, VAPA_1c08750, VAPA_1c09040, VAPA_1c26310, fadA2.
(S)-3-Hydroxy-3-methylglutaryl-CoA <=> (R)-Mevalonate. (R)-Mevalonate + CoA + 2 NAD+ <=> (S)-3-Hydroxy-3-methylglutaryl-CoA + 2 NADH + 2 H+ (R02081, EC 1.1.1.88). Catalysed by hydroxymethylglutaryl-CoA reductase: VAPA_1c00720.
5-Methylphenazine-1-carboxylate <=> Pyocyanine. 5-Methylphenazine-1-carboxylate + NADH + Oxygen <=> Pyocyanine + NAD+ + CO2 + H2O (R11346, EC 1.14.13.218). Catalysed by 5-methylphenazine-1-carboxylate 1-monooxygenase: VAPA_1c03380.
1,4-Dihydroxy-2-naphthoyl-CoA <=> 1,4-Dihydroxy-2-naphthoate. 1,4-Dihydroxy-2-naphthoyl-CoA + H2O <=> 1,4-Dihydroxy-2-naphthoate + CoA (R07262, EC 3.1.2.28). Catalysed by 1,4-dihydroxy-2-naphthoyl-CoA hydrolase: VAPA_1c00680.
Demethylmenaquinol <=> Menaquinol. Demethylmenaquinol + S-Adenosyl-L-methionine <=> Menaquinol + S-Adenosyl-L-homocysteine (R09736, EC 2.1.1.163). Catalysed by demethylmenaquinone methyltransferase / 2-methoxy-6-polyprenyl-1,4-benzoquinol methylase: VAPA_1c28640, ubiE.
D-Fructose 6-phosphate <=> D-Mannose 6-phosphate. D-Mannose 6-phosphate <=> D-Fructose 6-phosphate (R00772, EC 5.3.1.8). Catalysed by mannose-1-phosphate guanylyltransferase / mannose-6-phosphate isomerase: VAPA_1c08280, VAPA_1c32990.
D-Mannose 6-phosphate <=> D-Mannose 1-phosphate (R01818, EC 5.4.2.8). Catalysed by phosphomannomutase: VAPA_1c38500.
D-Mannose 1-phosphate <=> GDP-mannose. GTP + D-Mannose 1-phosphate <=> Diphosphate + GDP-mannose (R00885, EC 2.7.7.13). Catalysed by mannose-1-phosphate guanylyltransferase / mannose-6-phosphate isomerase: VAPA_1c08280, VAPA_1c32990.
Uroporphyrinogen III <=> Precorrin 2. 2 S-Adenosyl-L-methionine + Uroporphyrinogen III <=> 2 S-Adenosyl-L-homocysteine + Precorrin 2 (R03194, EC 2.1.1.107). Catalysed by uroporphyrin-III C-methyltransferase: VAPA_1c27080, VAPA_1c36410; uroporphyrin-III C-methyltransferase: VAPA_1c14690.
Anthranilate <=> Anthraniloyl-CoA. ATP + Anthranilate + CoA <=> AMP + Diphosphate + Anthraniloyl-CoA (R00982, EC 6.2.1.32). Catalysed by 2-aminobenzoate-CoA ligase: VAPA_1c52330.
Anthraniloyl-CoA <=> 2-Methylquinolin-4-ol. Anthraniloyl-CoA + 2 Malonyl-CoA <=> 2-Methylquinolin-4-ol + 3 CO2 + 3 CoA (R12049, EC 2.3.1.-). Catalysed by acyl carrier protein: VAPA_1c14850, VAPA_1c19410, VAPA_1c28770, VAPA_1c34790.
Indoleglycerol phosphate <=> Indole. Indoleglycerol phosphate <=> Indole + D-Glyceraldehyde 3-phosphate (R02340, EC 4.2.1.20). Catalysed by tryptophan synthase alpha chain: trpA; tryptophan synthase beta chain: trpB.
L-Methionine <=> S-Adenosyl-L-methionine. Orthophosphate + Diphosphate + S-Adenosyl-L-methionine <=> ATP + L-Methionine + H2O (R00177, EC 2.5.1.6). Catalysed by S-adenosylmethionine synthetase: metK (VAPA_1c11860).
L-4-Hydroxyphenylglycine + L-Arginine + L-Serine <=> Nocardicin G. 5 ATP + 3 L-4-Hydroxyphenylglycine + L-Arginine + L-Serine + H2O <=> 5 AMP + 5 Diphosphate + Nocardicin G + L-4-Hydroxyphenylglycyl-L-arginine (R10880). Catalysed by MbtH protein: VAPA_1c38750, VAPA_1c40280.
N6-Hydroxy-L-lysine <=> N6-Acetyl-N6-hydroxy-L-lysine. Acetyl-CoA + N6-Hydroxy-L-lysine <=> CoA + N6-Acetyl-N6-hydroxy-L-lysine (R03168, EC 2.3.1.102). Catalysed by acetyl CoA:N6-hydroxylysine acetyl transferase: VAPA_1c38640.
Prephenate <=> L-Arogenate. Oxaloacetate + L-Arogenate <=> L-Aspartate + Prephenate (R01731, EC 2.6.1.57). Catalysed by aromatic-amino-acid transaminase: VAPA_1c23090, VAPA_2c12050.
L-Arogenate <=> L-Phenylalanine. L-Arogenate <=> L-Phenylalanine + H2O + CO2 (R00691, EC 4.2.1.51, 4.2.1.91). Catalysed by cyclohexadienyl dehydratase: pheC; chorismate mutase / prephenate dehydratase: VAPA_1c17120.
3-Dehydroshikimate <=> 3,4-Dihydroxybenzoate. 3-Dehydroshikimate <=> 3,4-Dihydroxybenzoate + H2O (R01627, EC 4.2.1.118). Catalysed by 3-dehydroshikimate dehydratase: VAPA_1c34220.
L-Glutamate + L-Cysteine => gamma-L-Glutamyl-L-cysteine. ATP + L-Glutamate + L-Cysteine <=> ADP + Orthophosphate + gamma-L-Glutamyl-L-cysteine (R00894, EC 6.3.2.2). Catalysed by glutamate---cysteine ligase: gshA1 (VAPA_1c05060), gshA2 (VAPA_1c37550).
L-Histidine => Hercynine. L-Histidine + 3 S-Adenosyl-L-methionine + H+ <=> Hercynine + 3 S-Adenosyl-L-homocysteine (R01169, EC 2.1.1.44). Catalysed by L-histidine Nalpha-methyltransferase: VAPA_1c37770.
trans,trans-Farnesyl diphosphate <=> di-trans,poly-cis-Undecaprenyl diphosphate. trans,trans-Farnesyl diphosphate + 8 Isopentenyl diphosphate <=> di-trans,poly-cis-Undecaprenyl diphosphate + 8 Diphosphate (R06447, EC 2.5.1.31). Catalysed by undecaprenyl diphosphate synthase: uppS (VAPA_1c29490).
trans,trans-Farnesyl diphosphate <=> all-trans-Octaprenyl diphosphate. trans,trans-Farnesyl diphosphate + 5 Isopentenyl diphosphate <=> all-trans-Octaprenyl diphosphate + 5 Diphosphate (R09248, EC 2.5.1.90). Catalysed by octaprenyl-diphosphate synthase: VAPA_1c43760.
S-Farnesyl protein <=> Protein C-terminal S-farnesyl-L-cysteine. S-Farnesyl protein + H2O <=> Protein C-terminal S-farnesyl-L-cysteine + Peptide (R09845, EC 3.4.24.84). Catalysed by STE24 endopeptidase: VAPA_1c15740.
Acyl-carrier protein + Malonyl-CoA <=> Malonyl-[acyl-carrier protein]. Malonyl-CoA + Acyl-carrier protein <=> CoA + Malonyl-[acyl-carrier protein] (R01626, EC 2.3.1.39). Catalysed by [acyl-carrier-protein] S-malonyltransferase: fabD (VAPA_1c14830).
Acetyl-CoA <=> Malonyl-CoA. ATP + Acetyl-CoA + HCO3- <=> ADP + Orthophosphate + Malonyl-CoA (R00742, EC 6.4.1.2). Catalysed by acetyl-CoA carboxylase, biotin carboxylase subunit: accC (VAPA_1c10020), accC (VAPA_2c07350); acetyl-CoA carboxylase carboxyl transferase subunit alpha: accA1 (VAPA_1c31560); acetyl-CoA carboxylase carboxyl transferase subunit beta: accD (VAPA_1c15060); acetyl-CoA carboxylase biotin carboxyl carrier protein: accB (VAPA_1c10010), VAPA_2c07320, VAPA_2c07360.
Acetaldehyde <=> Acetate. Acetaldehyde + NAD+ + H2O <=> Acetate + NADH + H+ (R00710, EC 1.2.1.3). Catalysed by aldehyde dehydrogenase (NAD+): VAPA_1c22630, VAPA_1c24830, VAPA_2c00150, VAPA_2c06890, VAPA_2c08450, VAPA_2c09910, VAPA_2c10470.
Acetate <=> Acetyl-CoA. ATP + Acetate + CoA <=> AMP + Diphosphate + Acetyl-CoA (R00235, EC 6.2.1.1). Catalysed by acetyl-CoA synthetase: acsA (VAPA_1c30270), acsA (VAPA_2c08530).
Propanoyl-CoA + Acetyl-CoA <=> 2-Methylacetoacetyl-CoA. Propanoyl-CoA + Acetyl-CoA <=> CoA + 2-Methylacetoacetyl-CoA (R00927, EC 2.3.1.16). Catalysed by acetyl-CoA acyltransferase: fadA1, VAPA_1c08750, VAPA_1c09040, VAPA_1c26310, fadA2.
cis-beta-D-Glucosyl-2-hydroxycinnamate <=> cis-2-Hydroxycinnamate. cis-beta-D-Glucosyl-2-hydroxycinnamate + H2O <=> cis-2-Hydroxycinnamate + D-Glucose (R04998, EC 3.2.1.21). Catalysed by beta-glucosidase: bglX (VAPA_1c32140).
Acetaldehyde <=> Acetate. Acetaldehyde + NADP+ + H2O <=> Acetate + NADPH + H+ (R00711, EC 1.2.1.-). Catalysed by aldehyde dehydrogenase: VAPA_2c01990.
Malonyl-CoA <=> Dodecanoyl-[acyl-carrier protein]. Malonyl-CoA + Acetyl-CoA <=> Dodecanoyl-[acyl-carrier protein] (R11671). Catalysed by 3-oxoacyl-[acyl-carrier protein] reductase: VAPA_1c04340, VAPA_1c13220, fabG1 (VAPA_1c14840), VAPA_1c15910, VAPA_1c16010, VAPA_1c18080, fabG2 (VAPA_1c28680), VAPA_1c42030, VAPA_1c52240, VAPA_2c01080, VAPA_2c08100; enoyl-[acyl-carrier protein] reductase I: fabI (VAPA_1c28180); [acyl-carrier-protein] S-malonyltransferase: fabD.
4-Hydroxybenzoyl-CoA <=> 4-Hydroxybenzoate. 4-Hydroxybenzoyl-CoA + H2O <=> 4-Hydroxybenzoate + CoA (R01301, EC 3.1.2.23). Catalysed by 4-hydroxybenzoyl-CoA thioesterase: VAPA_1c16040, VAPA_1c40390.
L-Aspartate <=> Oxaloacetate. L-Aspartate + 2-Oxoglutarate <=> Oxaloacetate + L-Glutamate (R00355, EC 2.6.1.1). Catalysed by aspartate aminotransferase: aat1, VAPA_2c07380, palB.
Glycerone phosphate <=> sn-Glycerol 1-phosphate. sn-Glycerol 1-phosphate + NAD+ <=> Glycerone phosphate + NADH + H+ (R05679, EC 1.1.1.261). Catalysed by glycerol-1-phosphate dehydrogenase [NAD(P)+]: VAPA_1c41540.
Glycerone phosphate <=> sn-Glycerol 1-phosphate. sn-Glycerol 1-phosphate + NADP+ <=> Glycerone phosphate + NADPH + H+ (R05680, EC 1.1.1.261). Catalysed by glycerol-1-phosphate dehydrogenase [NAD(P)+]: VAPA_1c41540.
Pyruvate <=> Phosphoenolpyruvate. ATP + Pyruvate + H2O <=> AMP + Phosphoenolpyruvate + Orthophosphate (R00199, EC 2.7.9.2). Catalysed by pyruvate, water dikinase: ppsA (VAPA_1c19010), ppsA (VAPA_2c04890).
Pyruvate <=> Phosphoenolpyruvate. ATP + Pyruvate <=> ADP + Phosphoenolpyruvate (R00200, EC 2.7.1.40). Catalysed by pyruvate kinase: pyk (VAPA_1c46560), pykA (VAPA_1c52910).
Pyruvate <=> Acetyl-CoA. Pyruvate + CoA + NAD+ <=> Acetyl-CoA + CO2 + NADH + H+ (R00209, EC 1.2.1.104). Catalysed by pyruvate dehydrogenase E1 component: pdhA (VAPA_1c23400), VAPA_1c53400; dihydrolipoyl dehydrogenase: pdhL, odhL; pyruvate dehydrogenase E2 component (dihydrolipoyllysine-residue acetyltransferase): pdhB (VAPA_1c23410), VAPA_2c04120.
Pyruvate <=> Acetyl-CoA. 2 Reduced ferredoxin + Acetyl-CoA + CO2 + 2 H+ <=> 2 Oxidized ferredoxin + Pyruvate + CoA (R01196, EC 1.2.7.11). Catalysed by 2-oxoglutarate/2-oxoacid ferredoxin oxidoreductase subunit alpha: VAPA_2c06000; 2-oxoglutarate/2-oxoacid ferredoxin oxidoreductase subunit beta: VAPA_2c06010.
Oxaloacetate <=> Phosphoenolpyruvate. GTP + Oxaloacetate <=> GDP + Phosphoenolpyruvate + CO2 (R00431, EC 4.1.1.32). Catalysed by phosphoenolpyruvate carboxykinase (GTP): pckG (VAPA_1c01800).
Oxaloacetate <=> Phosphoenolpyruvate. ITP + Oxaloacetate <=> IDP + Phosphoenolpyruvate + CO2 (R00726, EC 4.1.1.32). Catalysed by phosphoenolpyruvate carboxykinase (GTP): pckG.
Sinapyl alcohol <=> Syringyl lignin (R03919, EC 1.11.1.21). Catalysed by catalase-peroxidase: katG (VAPA_1c34170).
L-Tyrosine <=> 3-(4-Hydroxyphenyl)pyruvate. L-Tyrosine + 2-Oxoglutarate <=> 3-(4-Hydroxyphenyl)pyruvate + L-Glutamate (R00734, EC 2.6.1.1, 2.6.1.57, 2.6.1.9). Catalysed by aspartate aminotransferase: aat1, VAPA_2c07380, palB; histidinol-phosphate aminotransferase: hisC1, hisC2, hisC3, VAPA_1c24260, VAPA_1c29970; aromatic-amino-acid transaminase: VAPA_1c23090, VAPA_2c12050.
Coniferyl alcohol <=> Guaiacyl lignin (R02596, EC 1.11.1.21). Catalysed by catalase-peroxidase: katG.
4-Coumaryl alcohol <=> p-Hydroxyphenyl lignin (R04007, EC 1.11.1.21). Catalysed by catalase-peroxidase: katG.
Dimethylallyl diphosphate <=> tRNA containing 6-isopentenyladenosine. Dimethylallyl diphosphate + tRNA adenine <=> Diphosphate + tRNA containing 6-isopentenyladenosine (R01122, EC 2.5.1.75). Catalysed by tRNA dimethylallyltransferase: miaA (VAPA_1c35760).
Dimethylallyl diphosphate <=> 1-Hydroxy-2-methyl-2-butenyl 4-diphosphate. Dimethylallyl diphosphate + 2 Oxidized ferredoxin + H2O <=> 1-Hydroxy-2-methyl-2-butenyl 4-diphosphate + 2 Reduced ferredoxin + 2 H+ (R08210, EC 1.17.7.4). Catalysed by 4-hydroxy-3-methylbut-2-en-1-yl diphosphate reductase: ispH.
Menaquinone <=> Menaquinol. Menaquinone + H+ + NADH <=> Menaquinol + NAD+ (R02964, EC 1.6.5.2). Catalysed by NAD(P)H dehydrogenase (quinone): VAPA_1c21670, VAPA_1c49110, VAPA_1c53280; NAD(P)H dehydrogenase (quinone): VAPA_1c31930, wrbA (VAPA_2c08900).
Phenazine-1-carboxylate <=> 1-Hydroxyphenazine. Phenazine-1-carboxylate + NADH + Oxygen + H+ <=> 1-Hydroxyphenazine + NAD+ + CO2 + H2O (R11578, EC 1.14.13.218). Catalysed by 5-methylphenazine-1-carboxylate 1-monooxygenase: VAPA_1c03380.
Isochorismate <=> Salicylate. Isochorismate <=> Salicylate + Pyruvate (R06602, EC 4.2.99.21). Catalysed by isochorismate pyruvate lyase: VAPA_1c22880.
Phylloquinol <=> Phylloquinone. Phylloquinone + NADH + H+ <=> Phylloquinol + NAD+ (R03816, EC 1.6.5.2). Catalysed by NAD(P)H dehydrogenase (quinone): VAPA_1c21670, VAPA_1c49110, VAPA_1c53280; NAD(P)H dehydrogenase (quinone): VAPA_1c31930, wrbA.
L-Valine <=> 3-Methyl-2-oxobutanoic acid. L-Valine + Pyruvate <=> 3-Methyl-2-oxobutanoic acid + L-Alanine (R01215, EC 2.6.1.66). Catalysed by alanine-synthesizing transaminase: alaA (VAPA_1c19150).
2-Oxoglutarate <=> Succinyl-CoA. 2 Reduced ferredoxin + Succinyl-CoA + CO2 + 2 H+ <=> 2 Oxidized ferredoxin + 2-Oxoglutarate + CoA (R01197, EC 1.2.7.11, 1.2.7.3). Catalysed by 2-oxoglutarate/2-oxoacid ferredoxin oxidoreductase subunit alpha: VAPA_2c06000; 2-oxoglutarate/2-oxoacid ferredoxin oxidoreductase subunit beta: VAPA_2c06010.
2-Oxoglutarate <=> Succinyl-CoA. 2-Oxoglutarate + CoA + NAD+ <=> Succinyl-CoA + CO2 + NADH + H+ (R08549, EC 1.2.1.105). Catalysed by 2-oxoglutarate dehydrogenase E1 component: odhA (VAPA_1c23510); dihydrolipoyl dehydrogenase: pdhL, odhL; 2-oxoglutarate dehydrogenase E2 component (dihydrolipoamide succinyltransferase): odhB (VAPA_1c23520).
L-Glutamate <=> 2-Oxoglutarate. 2 L-Glutamate + NADP+ <=> L-Glutamine + 2-Oxoglutarate + NADPH + H+ (R00114, EC 1.4.1.13). Catalysed by glutamate synthase (NADPH) large chain: VAPA_1c12110; glutamate synthase (NADPH) small chain: VAPA_1c12120.
L-Glutamate <=> L-Glutamyl 5-phosphate. ATP + L-Glutamate <=> ADP + L-Glutamyl 5-phosphate (R00239, EC 2.7.2.11). Catalysed by glutamate 5-kinase: proB (VAPA_1c43720).
L-Glutamate <=> N-Acetyl-L-glutamate. Acetyl-CoA + L-Glutamate <=> CoA + N-Acetyl-L-glutamate (R00259, EC 2.3.1.1). Catalysed by glutamate N-acetyltransferase / amino-acid N-acetyltransferase: argJ (VAPA_1c43890); amino-acid N-acetyltransferase: argA (VAPA_1c28380); N-acetylglutamate synthase: VAPA_1c00180.
N-Acetyl-L-glutamate <=> N-Acetyl-L-glutamate 5-phosphate. ATP + N-Acetyl-L-glutamate <=> ADP + N-Acetyl-L-glutamate 5-phosphate (R02649, EC 2.7.2.8). Catalysed by acetylglutamate kinase: argB (VAPA_1c08350).
Uroporphyrinogen I <=> Coproporphyrinogen I. Uroporphyrinogen I <=> Coproporphyrinogen I + 4 CO2 (R04972, EC 4.1.1.37). Catalysed by uroporphyrinogen decarboxylase: hemE.
Heme <=> Heme O. Heme + H2O + trans,trans-Farnesyl diphosphate <=> Heme O + Diphosphate (R07411, EC 2.5.1.141). Catalysed by heme o synthase: ctaB (VAPA_1c45550).
Heme O <=> Heme A. Heme O + H2O + 2 Acceptor <=> Heme A + 2 Reduced acceptor (R07412, EC 1.17.99.9). Catalysed by heme a synthase: VAPA_1c45560.
3-Phospho-D-glycerate <=> 3-Phospho-D-glyceroyl phosphate. ATP + 3-Phospho-D-glycerate <=> ADP + 3-Phospho-D-glyceroyl phosphate (R01512, EC 2.7.2.3). Catalysed by phosphoglycerate kinase: pgk1 (VAPA_1c30890), pgk2 (VAPA_1c52920).
3-Phospho-D-glycerate <=> 3-Phosphonooxypyruvate. 3-Phospho-D-glycerate + NAD+ <=> 3-Phosphonooxypyruvate + NADH + H+ (R01513, EC 1.1.1.95). Catalysed by D-3-phosphoglycerate dehydrogenase / 2-oxoglutarate reductase: VAPA_1c29180, serA (VAPA_1c42880), VAPA_2c01720, VAPA_2c03090, VAPA_2c08520.
L-Serine <=> Pyruvate. L-Serine <=> Pyruvate + Ammonia (R00220, EC 4.3.1.19). Catalysed by threonine dehydratase: VAPA_1c01820, ilvA (VAPA_1c11370), VAPA_1c41780.
L-Serine <=> O-Phospho-L-serine. O-Phospho-L-serine + H2O <=> L-Serine + Orthophosphate (R00582, EC 3.1.3.3). Catalysed by phosphoserine phosphatase: serB (VAPA_1c29770).
O-Phospho-L-serine <=> 3-Phosphonooxypyruvate. O-Phospho-L-serine + 2-Oxoglutarate <=> 3-Phosphonooxypyruvate + L-Glutamate (R04173, EC 2.6.1.52). Catalysed by phosphoserine aminotransferase: serC (VAPA_1c17130).
L-Cystathionine <=> L-Homocysteine. L-Cystathionine + H2O <=> L-Homocysteine + Ammonia + Pyruvate (R01286, EC 4.4.1.13). Catalysed by cysteine-S-conjugate beta-lyase: VAPA_1c23830, VAPA_1c41270.
L-Homocysteine <=> L-Methionine. 5-Methyltetrahydrofolate + L-Homocysteine <=> Tetrahydrofolate + L-Methionine (R00946, EC 2.1.1.13). Catalysed by 5-methyltetrahydrofolate--homocysteine methyltransferase: VAPA_1c02030, metH (VAPA_1c02070).
2-(2'-Methylthio)ethylmalic acid <=> 3-(2'-Methylthio)ethylmalic acid (R08620, EC 4.2.1.170). Catalysed by 3-isopropylmalate/(R)-2-methylmalate dehydratase large subunit: leuC1, leuC2, leuC.
2-Oxo-5-methylthiopentanoic acid <=> Homomethionine. 2-Oxo-5-methylthiopentanoic acid + L-Amino acid <=> Homomethionine + 2-Oxo acid (R08622, EC 2.6.1.-). Catalysed by branched-chain amino acid aminotransferase: ilvE, VAPA_1c54540.
L-Homocysteine <=> L-Methionine. 5-Methyltetrahydropteroyltri-L-glutamate + L-Homocysteine <=> Tetrahydropteroyltri-L-glutamate + L-Methionine (R04405, EC 2.1.1.14). Catalysed by 5-methyltetrahydropteroyltriglutamate--homocysteine methyltransferase: metE (VAPA_1c33570).
D-Glycerate <=> 2-Phospho-D-glycerate. D-Glycerate + ATP <=> 2-Phospho-D-glycerate + ADP (R08572, EC 2.7.1.165). Catalysed by glycerate 2-kinase: VAPA_1c40440.
2-Phospho-D-glycerate <=> Phosphoenolpyruvate. 2-Phospho-D-glycerate <=> Phosphoenolpyruvate + H2O (R00658, EC 4.2.1.11). Catalysed by enolase 1/2/3: eno (VAPA_1c35530).
2-Phospho-D-glycerate <=> 3-Phospho-D-glycerate (R01518, EC 5.4.2.11). Catalysed by 2,3-bisphosphoglycerate-dependent phosphoglycerate mutase: gpmA (VAPA_1c42580); 2,3-bisphosphoglycerate-dependent phosphoglycerate mutase: VAPA_1c10260, VAPA_1c45340.
Ammonia <=> L-Glutamine. L-Glutamine + H2O <=> L-Glutamate + Ammonia (R00256, EC 3.5.1.2, 3.5.1.38, 6.3.5.5). Catalysed by glutaminase: VAPA_1c01600; carbamoyl-phosphate synthase large subunit: carB; carbamoyl-phosphate synthase small subunit: carA; glutamin-(asparagin-)ase: ansB (VAPA_1c49020).
L-Proline <=> (S)-1-Pyrroline-5-carboxylate. L-Proline + NAD+ <=> (S)-1-Pyrroline-5-carboxylate + NADH + H+ (R01248, EC 1.5.1.2). Catalysed by pyrroline-5-carboxylate reductase: proC (VAPA_1c52540).
L-Proline <=> (S)-1-Pyrroline-5-carboxylate. L-Proline + NADP+ <=> (S)-1-Pyrroline-5-carboxylate + NADPH + H+ (R01251, EC 1.5.1.2). Catalysed by pyrroline-5-carboxylate reductase: proC.
L-Proline <=> (S)-1-Pyrroline-5-carboxylate. L-Proline + Quinone <=> (S)-1-Pyrroline-5-carboxylate + Hydroquinone (R01253, EC 1.5.5.2). Catalysed by RHH-type transcriptional regulator, proline utilization regulon repressor / proline dehydrogenase / delta 1-pyrroline-5-carboxylate dehydrogenase: putA (VAPA_1c49770).
ATP + Glycerol <=> ADP + sn-Glycerol 3-phosphate (R00847, EC 2.7.1.30). Catalysed by glycerol kinase: glpK (VAPA_1c34950).
Links D-Glyceraldehyde and D-Glycerate. D-Glyceraldehyde + NAD+ + H2O <=> D-Glycerate + NADH + H+ (R01752, EC 1.2.1.3). Catalysed by aldehyde dehydrogenase (NAD+): VAPA_1c22630, VAPA_1c24830, VAPA_2c00150, VAPA_2c06890, VAPA_2c08450, VAPA_2c09910, VAPA_2c10470.
CDP-diacylglycerol <=> Phosphatidylserine. CDP-diacylglycerol + L-Serine <=> CMP + Phosphatidylserine (R01800, EC 2.7.8.8). Catalysed by CDP-diacylglycerol---serine O-phosphatidyltransferase: pssA (VAPA_1c25110), VAPA_1c33380.
Phosphatidylserine <=> Phosphatidylethanolamine. Phosphatidylserine <=> Phosphatidylethanolamine + CO2 (R02055, EC 4.1.1.65). Catalysed by phosphatidylserine decarboxylase: psd (VAPA_1c18050).
Phosphatidate <=> CDP-diacylglycerol. CTP + Phosphatidate <=> Diphosphate + CDP-diacylglycerol (R01799, EC 2.7.7.41). Catalysed by phosphatidate cytidylyltransferase: VAPA_1c09830, VAPA_1c29480, VAPA_1c48070.
Phosphatidate <=> 1-Acyl-sn-glycerol 3-phosphate. Phosphatidate + CoA <=> 1-Acyl-sn-glycerol 3-phosphate + Acyl-CoA (R02241, EC 2.3.1.51). Catalysed by 1-acyl-sn-glycerol-3-phosphate acyltransferase: VAPA_1c47530, VAPA_1c48950.
Phosphatidylcholine <=> 1,2-Diacyl-sn-glycerol. Phosphatidylcholine + H2O <=> 1,2-Diacyl-sn-glycerol + Choline phosphate (R01312, EC 3.1.4.3). Catalysed by phospholipase C: VAPA_1c09440, VAPA_1c11210, VAPA_1c11220, VAPA_1c32160.
1,2-Diacyl-sn-glycerol <=> Phosphatidate. ATP + 1,2-Diacyl-sn-glycerol <=> ADP + Phosphatidate (R02240, EC 2.7.1.107). Catalysed by diacylglycerol kinase (ATP): dgkA (VAPA_1c25020).
Links Triacylglycerol and 1,2-Diacyl-sn-glycerol. Triacylglycerol + CoA <=> 1,2-Diacyl-sn-glycerol + Acyl-CoA (R02251, EC 2.3.1.20). Catalysed by wax synthase / diacylglycerol O-acyltransferase: VAPA_1c49670.
Phosphatidylcholine <=> (9Z,12Z,15Z)-Octadecatrienoic acid. Phosphatidylcholine + H2O <=> 1-Acyl-sn-glycero-3-phosphocholine + (9Z,12Z,15Z)-Octadecatrienoic acid (R07859, EC 3.1.1.4). Catalysed by phospholipase A1/A2: VAPA_1c07750.
Phosphatidylcholine <=> (9Z,12Z,15Z)-Octadecatrienoic acid. Phosphatidylcholine + H2O <=> 2-Acyl-sn-glycero-3-phosphocholine + (9Z,12Z,15Z)-Octadecatrienoic acid (R07860, EC 3.1.1.32). Catalysed by phospholipase A1/A2: VAPA_1c07750.
Phosphatidylethanolamine <=> 1,2-Diacyl-sn-glycerol. Phosphatidylethanolamine + H2O <=> 1,2-Diacyl-sn-glycerol + Ethanolamine phosphate (R02052, EC 3.1.4.3). Catalysed by phospholipase C: VAPA_1c09440, VAPA_1c11210, VAPA_1c11220, VAPA_1c32160.
ADP <=> ATP. ATP + NDP <=> ADP + Nucleoside triphosphate (R00331, EC 2.7.4.6). Catalysed by nucleoside-diphosphate kinase: ndk (VAPA_1c23630).
